EMBL GEMs Rudanella lutea DSM 19387: Folate Metabolism
Organism: Rudanella lutea DSM 19387
10 reactions and 9 genes.
The model file names no subsystems; reactions are grouped by the subsystem or pathway that their identifiers have in BiGG, VMH, KEGG or MetaCyc, so a group may be only a fragment of its pathway.

1. Dihydrofolate reductase (DHFOR2)
   7,8-Dihydrofolate + Nicotinamide adenine dinucleotide phosphate ⇌ Nicotinamide adenine dinucleotide phosphate - reduced + Folate  (cytosol)
   Genes: WP_019987608.1

2. Glycolaldehyde dehydrogenase (GCALDD), EC 1.2.1.21
   Glycolaldehyde + H2O + Nicotinamide adenine dinucleotide → Glycolate + 2 H+ + Nicotinamide adenine dinucleotide - reduced  (cytosol)
   Genes: WP_019990902.1

3. 2-amino-4-hydroxy-6-hydroxymethyldihydropteridine diphosphokinase (HPPK)
   ATP + 2 Amino 4 hydroxy 6 hydroxymethyl 7 8 dihydropteridine → AMP + H+ + 2 Amino 4 hydroxy 6 hydroxymethyl 7 8 dihydropteridine diphosphate  (cytosol)
   Genes: WP_019988732.1

4. Dihydropteroate synthase (FOLD3), EC 2.5.1.15
   4-Aminobenzoate + 2 Amino 4 hydroxy 6 hydroxymethyl 7 8 dihydropteridine diphosphate → Dihydropteroate + Diphosphate  (cytosol)
   Genes: WP_019990394.1

5. Methylenetetrahydrofolate dehydrogenase (NADP) (MTHFD), EC 1.5.1.5
   5,10-Methylenetetrahydrofolate + Nicotinamide adenine dinucleotide phosphate ⇌ 5,10-Methenyltetrahydrofolate + Nicotinamide adenine dinucleotide phosphate - reduced  (cytosol)
   Genes: WP_019987299.1

6. Methenyltetrahydrofolate cyclohydrolase (MTHFC), EC 3.5.4.9
   H2O + 5,10-Methenyltetrahydrofolate ⇌ 10-Formyltetrahydrofolate + H+  (cytosol)
   Genes: WP_019987299.1

7. Formyltetrahydrofolate deformylase (FTHFD), EC 3.5.1.10
   10-Formyltetrahydrofolate + H2O → Formate + H+ + 5,6,7,8-Tetrahydrofolate  (cytosol)
   Genes: WP_083940568.1

8. Tetrahydrofolate aminomethyltransferase (THFAT), EC 2.1.2.10
   H2O + 5,10-Methenyltetrahydrofolate → 5-Formyltetrahydrofolate + H+  (cytosol)
   Genes: WP_044130383.1

9. Aminomethyltransferase (FOMETRi), EC 2.1.2.10
   5-Formyltetrahydrofolate + H+ → H2O + 5,10-Methenyltetrahydrofolate  (cytosol)
   Genes: WP_019989312.1

10. 5 10 methylenetetrahydrofolatereductase  NADPH (MTHFR3), EC 1.5.1.20
   2 H+ + 5,10-Methylenetetrahydrofolate + Nicotinamide adenine dinucleotide phosphate - reduced → 5-Methyltetrahydrofolate + Nicotinamide adenine dinucleotide phosphate  (cytosol)
   Genes: WP_019987072.1

Genes: WP_019987608.1, WP_019990394.1, WP_019989312.1, WP_083940568.1, WP_019990902.1, WP_019988732.1, WP_019987299.1, WP_019987072.1, WP_044130383.1